# Degradation of aromatic compounds - Leptospira interrogans serovar Linhai
KEGG pathway lis01220
Organism: Leptospira interrogans serovar Linhai (Prokaryotes > Bacteria > Spirochaetota > Leptospira)
Derived from the reference map by orthology, which does not show that the pathway is active here.
Class: Pathway map

## Reactions
- 2-Hydroxymuconate <=> gamma-Oxalocrotonate (R03966, EC 5.3.2.6). Catalysed by 4-oxalocrotonate tautomerase: LIL_11705.
- 2-Hydroxy-5-methyl-cis,cis-muconate <=> 2-Oxo-5-methyl-cis-muconate (R05389, EC 5.3.2.6). Catalysed by 4-oxalocrotonate tautomerase: LIL_11705.
- trans-Cinnamate => cis-3-(3-Carboxyethenyl)-3,5-cyclohexadiene-1,2-diol. trans-Cinnamate + Oxygen + NADH + H+ <=> cis-3-(3-Carboxyethenyl)-3,5-cyclohexadiene-1,2-diol + NAD+ (R06783, EC 1.14.12.19). Catalysed by 3-phenylpropionate/trans-cinnamate dioxygenase ferredoxin component: nirD (LIL_10643).
- Phenol => 4-Hydroxybenzoate. 4-Hydroxybenzoate <=> Phenol + CO2 (R01238, EC 4.1.1.61). Catalysed by flavin prenyltransferase: ubiX (LIL_11728).
- Phenylpropanoate => cis-3-(Carboxy-ethyl)-3,5-cyclo-hexadiene-1,2-diol. Phenylpropanoate + Oxygen + NADH + H+ <=> cis-3-(Carboxy-ethyl)-3,5-cyclo-hexadiene-1,2-diol + NAD+ (R06782, EC 1.14.12.19). Catalysed by 3-phenylpropionate/trans-cinnamate dioxygenase ferredoxin component: nirD.
